One subsystem of Result_Arabidopsis_CoreModel (ankueken/SCC), a genome-scale metabolic model of Arabidopsis thaliana: 4 reactions and 10 genes.

1. Suc synthase, EC 2.4.1.13
   Uridine diphosphate + Sucrose → UDP-Glucose + Fructose  (cytosol)
   Genes: 4*(SUS1 [AT5G20830] or SUS2 [AT5G49190] or SUS4 [AT3G43190])

2. Suc synthase, EC 2.4.1.13
   UDP-Glucose + Fructose → Uridine diphosphate + Sucrose  (cytosol)
   Genes: 4*(SUS1 [AT5G20830] or SUS2 [AT5G49190] or SUS4 [AT3G43190])

3. Fructofuranosidase, EC 3.2.1.26
   H2O, water + Sucrose → Glucose + Fructose  (cytosol)
   Genes: CINV1 [AT1G35580] or CINV2 [AT4G09510]

4. Fructokinase, EC 2.7.1.4
   Adenosine triphosphate + Fructose → Adenosine diphosphate + H+, proton + Fructose 6-phosphate  (cytosol)
   Genes: FLN1 [AT3G54090] or HXK2 [AT2G19860] or AT2G31390 or AT3G59480

Subsystem: sucrose degradation